SRR22360836_bin.2 (ParkinsonLab/Chicken_microbiome): acrylate degradation
Organism: an organism or community that the file does not name
3 reactions and 1 gene.

- NAD + CoA + 3-Oxopropanoate -> NADH + Acetyl-CoA + CO2 in the cytosol. 3-Oxopropanoate:NAD+ oxidoreductase (decarboxylating, CoA-acetylating) (EC 1.2.1.18), encoded by k141_1997_1525_173. KEGG R00705; MetaNetX MNXR101665.
- CoA + NADP + 3-Oxopropanoate -> Acetyl-CoA + NADPH + CO2 in the cytosol. 3-Oxopropanoate:NADP+ oxidoreductase (decarboxylating, CoA-acetylating) (EC 1.2.1.18), encoded by k141_1997_1525_173. KEGG R00706; MetaNetX MNXR106650.
- CoA + NADP + 3-Oxopropanoate <-> H+ + NADPH + Malonyl-CoA in the cytosol. 3-oxopropanoate:NADP+ oxidoreductase (CoA-malonylating) (EC 1.2.1.18), encoded by k141_1997_1525_173. KEGG R00740; MetaNetX MNXR106663.